iEcolC_1368 (pascalaldo/bigg_models_data): Alanine and Aspartate Metabolism
Organism: an organism or community that the file does not name
10 reactions and 13 genes.

1. alanine racemase, EC 5.1.1.1
   L-Alanine ⇌ D-Alanine  (cytosol)
   Genes: EcolC_2435 or EcolC_3975

2. D-Amino acid dehydrogenase, EC 1.4.99.1
   D-Alanine + H2O + FAD → Pyruvate + Ammonium + FADH2  (cytosol)
   Genes: EcolC_2436

3. L-alanine transaminase, EC 2.6.1.2
   L-Alanine + 2-Oxoglutarate ⇌ Pyruvate + L-Glutamate  (cytosol)
   Genes: EcolC_1362 or EcolC_1290

4. aspartate transaminase, EC 2.6.1.1
   2-Oxoglutarate + L-Aspartate ⇌ L-Glutamate + Oxaloacetate  (cytosol)
   Genes: EcolC_2668

5. L-asparaginase, EC 3.5.1.1, 3.5.1.38, 3.5.5.4
   H2O + L-Asparagine → L-Aspartate + Ammonium  (periplasm)
   Genes: EcolC_0757

6. Valine pyruvate aminotransferase
   L-Alanine + 3-Methyl-2-oxobutanoate → Pyruvate + L-Valine  (cytosol)
   Genes: EcolC_0142

7. L-asparaginase, EC 3.5.1.1, 3.5.1.38, 3.5.5.4
   L-Asparagine + H2O → Ammonium + L-Aspartate  (cytosol)
   Genes: EcolC_1865 or EcolC_2816

8. asparagine synthase (glutamine-hydrolysing), EC 6.3.5.4
   ATP + L-Aspartate + H2O + L-Glutamine → L-Glutamate + Diphosphate + H+ + L-Asparagine + AMP  (cytosol)
   Genes: EcolC_2982

9. asparagine synthetase, EC 6.3.1.1, 6.3.5.4
   ATP + Ammonium + L-Aspartate → Diphosphate + H+ + L-Asparagine + AMP  (cytosol)
   Genes: EcolC_4250

10. L-aspartase, EC 4.3.1.1
   L-Aspartate → Ammonium + Fumarate  (cytosol)
   Genes: EcolC_3873